One subsystem of Path2Models BMID000000140545, a genome-scale metabolic model of Haloferax volcanii (strain ATCC 29605 / DSM 3757 / JCM 8879 / NBRC 14742 / NCIMB 2012 / VKM B-1768 / DS2): 3 reactions and 2 genes.
The model assigns no subsystems; reactions are grouped by the KEGG pathway of their KEGG reaction, so a group may be only a fragment of its pathway. Arrows are two-way because the pipeline did not curate directions.

- CoA + 5-methyl-3-oxo-4-hexenoyl-CoA <=> acetyl-CoA(4-) + 3-methylbut-2-enoyl-CoA in the intracellular. 3-methylcrotonyl-CoA:acetyl-CoA C-acyltransferase (EC 2.3.1.16), encoded by HVO_RS13875 [HVO_1914]. KEGG R08095.
- CoA + 7-methyl-3-oxooct-6-enoyl-CoA OK <=> acetyl-CoA(4-) + 5-methylhex-4-enoyl-CoA in the intracellular. 7-methyl-3-oxo-6-octenoyl-CoA:acetyl-CoA C-acyltransferase (EC 2.3.1.-, 2.3.1.16), encoded by HVO_RS13875 [HVO_1914]. KEGG R08091.
- 4 H(+) + acetate + 7-methyl-3-oxooct-6-enoyl-CoA OK <=> 4 H(+) + 3-hydroxy-3-(4-methylpent-3-en-1-yl)glutaryl-CoA(5-) in the intracellular. 3-hydroxy-3-(4-methylpent-3-en-1-yl)glutaryl-CoA acetate-lyase (7-methyl-3-oxooct-6-enoyl-CoA-forming) (EC 4.1.3.26, 4.1.3.4), encoded by HVO_RS04390 [HVO_A0568]. KEGG R08090.

Subsystem: Geraniol degradation